Galactose metabolism in Streptococcus dysgalactiae subsp. equisimilis (strain ATCC 12394 / D166B)
Subsystem of Path2Models BMID000000142595, a genome-scale metabolic model of Streptococcus dysgalactiae subsp. equisimilis (strain ATCC 12394 / D166B). It holds 18 reactions and 22 genes.
The model assigns no subsystems; reactions are grouped by the KEGG pathway of their KEGG reaction, so a group may be only a fragment of its pathway. Arrows are two-way because the pipeline did not curate directions.

- alpha-D-glucose 6-phosphate(2-) ⇌ alpha-D-glucose 1-phosphate(2-) in the intracellular. alpha-D-Glucose 1-phosphate 1,6-phosphomutase (EC 5.4.2.10, 5.4.2.2, 5.4.2.5, 5.4.2.6, 5.4.2.8), encoded by SDE12394_05835.
- H(+) + diphosphate(3-) + UDP-D-glucose(2-) ⇌ H(+) + UTP (3-) + alpha-D-glucose 1-phosphate(2-) in the intracellular. UTP:alpha-D-glucose-1-phosphate uridylyltransferase (EC 2.7.7.9), encoded by SDE12394_09855.
- 2 H(+) + D-tagatose 1,6-bisphosphate + UDP ⇌ UTP (3-) + D-tagatofuranose 6-phosphate(2-) in the intracellular. UTP:D-Tagatose 6-phosphate 1-phosphotransferase (EC 2.7.1.11), encoded by SDE12394_06085 or SDE12394_08780.
- H(+) + D-tagatose 1,6-bisphosphate + ADP ⇌ ATP + D-tagatofuranose 6-phosphate(2-) in the intracellular. ATP:D-tagatose-6-phosphate 1-phosphotransferase (EC 2.7.1.11, 2.7.1.144, 2.7.1.145, 2.7.1.56), encoded by SDE12394_08780 or SDE12394_06085.
- 2 H(+) + D-tagatose 1,6-bisphosphate + CDP ⇌ CTP(3-) + D-tagatofuranose 6-phosphate(2-) in the intracellular. CTP:D-Tagatose 6-phosphate 1-phosphotransferase (EC 2.7.1.11), encoded by SDE12394_06085 or SDE12394_08780.
- 2 H(+) + D-tagatose 1,6-bisphosphate + IDP ⇌ ITP(3-) + D-tagatofuranose 6-phosphate(2-) in the intracellular. ITP:D-Tagatose 6-phosphate 1-phosphotransferase (EC 2.7.1.11), encoded by SDE12394_06085 or SDE12394_08780.
- D-tagatofuranose 6-phosphate(2-) ⇌ D-galactose 6-phosphate in the intracellular. D-Galactose 6-phosphate ketol-isomerase (EC 5.3.1.26), encoded by SDE12394_08785 or SDE12394_08790.
- H(+) + alpha-D-glucose 6-phosphate(2-) + ADP ⇌ ATP + alpha-D-glucose in the intracellular. ATP:alpha-D-glucose 6-phosphotransferase (EC 2.7.1.1, 2.7.1.2), encoded by SDE12394_07910.
- H2O + alpha-D-glucose 6-phosphate(2-) ⇌ phosphate + alpha-D-glucose in the intracellular. alpha-D-Glucose 6-phosphate phosphohydrolase (EC 3.1.3.9), encoded by SDE12394_07910.
- 2 H(+) + galactitol 1-phosphate + Protein histidine ⇌ galactitol + Protein N(pi)-phospho-L-histidine in the intracellular. Protein-N(pai)-phosphohistidine:sugar N(pai)-phosphotransferase (EC 2.7.1.69), encoded by SDE12394_01425 or SDE12394_01435 or SDE12394_01440 or SDE12394_08795 or SDE12394_08800 or SDE12394_08805.
- 2 H(+) + Protein histidine + N-acetyl-D-galactosamine 6-phosphate ⇌ N-acetyl-D-galactosamine + Protein N(pi)-phospho-L-histidine in the intracellular. Protein-N(pai)-phosphohistidine:N-Acetyl-D-galactosamine N(pai)-phosphotransferase (EC 2.7.1.69), encoded by SDE12394_03465 or SDE12394_03470 or SDE12394_03475 or SDE12394_03485.
- 2 H(+) + D-galactosamine 6-phosphate + Protein histidine ⇌ Protein N(pi)-phospho-L-histidine + D-Chondrosamine in the intracellular. Protein-N(pai)-phosphohistidine:D-Galactosamine N(pai)-phosphotransferase (EC 2.7.1.69), encoded by SDE12394_03485.
- D-tagatose 1,6-bisphosphate ⇌ D-glyceraldehyde 3-phosphate + glycerone phosphate in the intracellular. D-tagatose 1,6-bisphosphate D-glyceraldehyde-3-phosphate-lyase (glycerone-phosphate-forming) (EC 4.1.2.40), encoded by SDE12394_08775.
- stachyose + H2O ⇌ beta-D-fructofuranose + manninotriose in the intracellular. Stachyose fructohydrolase (EC 3.2.1.26), encoded by SDE12394_09280.
- sucrose + H2O ⇌ beta-D-fructofuranose + D-glucopyranose in the intracellular. sucrose glucohydrolase (EC 3.2.1.10, 3.2.1.20, 3.2.1.26, 3.2.1.48), encoded by SDE12394_09415.
- H2O + raffinose ⇌ melibiose + beta-D-fructofuranose in the intracellular. Raffinose fructohydrolase (EC 3.2.1.26), encoded by SDE12394_09280.
- UDP-D-glucose(2-) ⇌ UDP-alpha-D-galactose in the intracellular. UDP-glucose 4-epimerase (EC 5.1.3.2), encoded by SDE12394_04115.
- H2O + galactan ⇌ galactan + D-galactopyranose in the intracellular. Galactan galactohydrolase (EC 3.2.1.23), encoded by SDE12394_03680.